Organism: Homo sapiens
Category: Metabolite Pathway / Metabolic

Description
A triglyceride (TG, triacylglycerol, TAG, or triacylglyceride) is an ester derived from glycerol and three fatty acids. Triglycerides are the main constituents of body fat in humans and other animals, as well as vegetable fat. They are also present in the blood to enable the bidirectional transference of adipose fat and blood glucose from the liver, and are a major component of human skin oils. (Wikipedia) De novo biosynthesis of triglycerides is also known as the phosphatidic acid pathway, and it is mainly associated with the liver and adipose tissue. All membrane-localized enzymes are coloured dark green in the image. First, dihydroxyacetone phosphate (or glycerone phosphate) from glycolysis is used by the cytosolic enzyme glycerol-3-phosphate dehydrogenase [NAD(+)] to synthesize sn-glycerol 3-phosphate. Second, the mitochondrial outer membrane enzyme glycerol-3-phosphate acyltransferase esterifies an acyl-group to the sn-1 position of sn-glycerol 3-phosphate to form 1-acyl-sn-glycerol 3-phosphate (lysophosphatidic acid or LPA). The next three steps are localized to the endoplasmic reticulum membrane. The enzyme 1-acyl-sn-glycerol-3-phosphate acyltransferase converts LPA into phosphatidic acid (1,2-diacyl-sn-glycerol 3-phosphate) by esterifying an acyl-group to the sn-2 position of the glycerol backbone. Next, magnesium-dependent phosphatidate phosphatase catalyzes the conversion of phosphatidic acid into diacylglycerol. Last, the enzyme diacylglycerol O-acyltransferase synthesizes triacylglycerol from diacylglycerol and a fatty acyl-CoA.

Reactions and transport
1. NADH + Dihydroxyacetone phosphate + Hydrogen Ion => NAD + Glycerol 3-phosphate; catalysed by Glycerol-3-phosphate dehydrogenase [NAD(+)], cytoplasmic (GPD1)
2. Isoheneicosanoyl-CoA + Glycerol 3-phosphate => Coenzyme A + LPA(i-21:0/0:0); catalysed by Glycerol-3-phosphate acyltransferase 1, mitochondrial (GPAM)
3. Isoheneicosanoyl-CoA + LPA(i-21:0/0:0) => Coenzyme A + PA(i-21:0/i-21:0); catalysed by 1-acyl-sn-glycerol-3-phosphate acyltransferase alpha (AGPAT1)
4. Water + PA(i-21:0/i-21:0) => DG(i-21:0/i-21:0/0:0) + Phosphate; catalysed by Phosphatidate phosphatase LPIN1 (LPIN1)
5. Palmityl-CoA + DG(i-21:0/i-21:0/0:0) => Coenzyme A + TG(i-21:0/i-21:0/16:0); catalysed by Diacylglycerol O-acyltransferase 1 (DGAT1)

Linked pathways
Glycolysis via Dihydroxyacetone phosphate

Proteins
Glycerol-3-phosphate acyltransferase 1, mitochondrial (GPAM, Q9HCL2); Glycerol-3-phosphate dehydrogenase [NAD(+)], cytoplasmic (GPD1, P21695); 1-acyl-sn-glycerol-3-phosphate acyltransferase alpha (AGPAT1, Q99943); Diacylglycerol O-acyltransferase 1 (DGAT1, O75907); Phosphatidate phosphatase LPIN1 (LPIN1, Q14693)

Metabolites
Coenzyme A; DG(i-21:0/i-21:0/0:0); Dihydroxyacetone phosphate; Glycerol 3-phosphate; Hydrogen Ion; Isoheneicosanoyl-CoA; LPA(i-21:0/0:0); NAD; NADH; PA(i-21:0/i-21:0); Palmityl-CoA; Phosphate; TG(i-21:0/i-21:0/16:0); Water

References
PMID 18238778, PMID 21873652, PMID 16214399, PMID 8944226, PMID 24549054, PMID 7772607, PMID 14702039, PMID 17974005

Pathway: De Novo Triacylglycerol Biosynthesis TG(i-21:0/i-21:0/16:0) (SMP0041496, PW042400)